EMBL GEMs Bifidobacterium scardovii JCM 12489 DSM 13734: Reactions with no subsystem
Organism: Bifidobacterium scardovii JCM 12489 DSM 13734
12 reactions and 8 genes.

1. Acetohydroxy acid isomeroreductase, EC 1.1.1.86
   (S)-2-Acetolactate + H+ + NADPH => (R)-2,3-Dihydroxy-3-methylbutanoate + NADP+  (cytosol)
   Genes: ilvC or ilvC

2. 3-ketoacyl-CoA thiolase, EC 2.3.1.9
   3-Oxododecanoyl-CoA + CoA => Acetyl-CoA + Decanoyl-CoA (n-C10:0CoA)  (cytosol)

3. Pyruvate synthase
   CoA + Pyruvate + Ferredoxin (oxidized form 4:2) <=> Acetyl-CoA + CO2 + H+ + Ferredoxin (reduced form 4:2)  (cytosol)

4. Nicotinate phosphoribosyltransferase
   Nicotinate D-ribonucleotide + Diphosphate <=> H+ + Nicotinate + 5-Phospho-alpha-D-ribose 1-diphosphate  (cytosol)
   Genes: BBSC_RS10610

5. Phosphoglycerate kinase
   3-Phospho-D-glyceroyl phosphate + ADP <=> 3-Phospho-D-glycerate + ATP  (cytosol)
   Genes: BBSC_RS06625

6. Phosphoglycerate mutase, EC 5.4.2.12
   3-Phospho-D-glycerate <=> D-Glycerate 2-phosphate  (cytosol)
   Genes: BBSC_RS05450

7. PPGKr, EC 3.1.3.9
   D-Glucose 6-phosphate + H2O => D-Glucose + Phosphate  (cytosol)
   Genes: ppgK

8. Phosphonate hydrogenase (periplasm)
   H2O + Phosphonate => H2 + Phosphate  (periplasm)
   Genes: phoA

9. Cysteine lyase (nadph)
   L-Cysteine + H+ + NADPH => L-Alanine + Hydrogen sulfide + NADP+  (cytosol)
   Genes: BBSC_RS01610

10. Biomass reaction
   0.000215957 10-Formyltetrahydrofolate + 0.497466 L-Alanine + 0.000215957 S-Adenosyl-L-methionine + 0.286451 L-Arginine + 0.233442 L-Asparagine + 0.233442 L-Aspartate + 52.4155 ATP + 0.00504062 Calcium + 0.00504062 Chloride + 0.000557809 CoA + 9.68419e-05 Co2+ + 0.129292 CTP + 0.000686609 Cu2+ + 0.0886878 L-Cysteine + 0.0253397 DATP + 0.0261638 DCTP + 0.0261638 DGTP + 0.0253397 DTTP + 0.000215957 FAD + 0.00650293 Fe2+ + 0.00756142 Fe3+ + 0.254849 L-Glutamine + 0.254849 L-Glutamate + 0.59329 Glycine + 0.208303 GTP + 47.0666 H2O + 0.0917461 L-Histidine + 0.281354 L-Isoleucine + 0.189029 Potassium + 0.436303 L-Leucine + 0.332324 L-Lysine + 0.148832 L-Methionine + 0.00840103 Magnesium + 0.000215957 5,10-Methylenetetrahydrofolate + 0.000669178 Mn2+ + 9.68419e-05 Menaquinol 8 + 0.00177318 NAD+ + 0.000432883 NADP+ + 0.179414 L-Phenylalanine + 0.214074 L-Proline + 0.000215957 Pyridoxal 5'-phosphate + 0.000215957 Riboflavin + 0.208977 L-Serine + 0.004201 Sulfate + 0.000215957 5,6,7,8-Tetrahydrofolate + 0.000215957 Thiamine diphosphate + 0.245675 L-Threonine + 0.0550478 L-Tryptophan + 0.133541 L-Tyrosine + 0.0968419 Undecaprenyl-diphospho-N-acetylmuramoyl-(N-acetylglucosamine)-L-ala-D-glu-meso-2,6-diaminopimeloyl-D-ala-D-ala + 0.139553 UTP + 0.409798 L-Valine + 0.000330231 Zinc => 52.2462 ADP + 52.2462 H+ + 52.242 Phosphate + 0.749462 Diphosphate  (cytosol)

11. Cystathionine g lyase
   H2O + L Cystathionine => 2-Oxobutanoate + L-Cysteine + Ammonium  (cytosol)
   Genes: BBSC_RS04635

12. O succinylhomoserine lyase  L cysteine
   L-Cysteine + O-Succinyl-L-homoserine => H+ + Succinate + L Cystathionine  (cytosol)

Genes: BBSC_RS01610, BBSC_RS04635, ilvC, BBSC_RS10610, BBSC_RS06625, BBSC_RS05450, ppgK, phoA